Cardiolipin Biosynthesis CL(a-13:0/i-18:0/i-22:0/i-16:0) (SMP0047487, PW048393)

Organism: Homo sapiens
Category: Disease

Description:
Cardiolipin (CL) is an important component of the inner mitochondrial membrane where it constitutes about 20% of the total lipid composition. It is essential for the optimal function of numerous enzymes that are involved in mitochondrial energy metabolism. (Wikipedia) Cardiolipin biosynthesis occurs mainly in the mitochondria, but there also exists an alternative synthesis route for CDP-diacylglycerol that takes place in the endoplasmic reticulum. This second route may supplement this pathway. All membrane-localized enzymes are coloured dark green in the image. First, dihydroxyacetone phosphate (or glycerone phosphate) from glycolysis is used by the cytosolic enzyme glycerol-3-phosphate dehydrogenase [NAD(+)] to synthesize sn-glycerol 3-phosphate. Second, the mitochondrial outer membrane enzyme glycerol-3-phosphate acyltransferase esterifies an acyl-group to the sn-1 position of sn-glycerol 3-phosphate to form 1-acyl-sn-glycerol 3-phosphate (lysophosphatidic acid or LPA). Third, the enzyme 1-acyl-sn-glycerol-3-phosphate acyltransferase converts LPA into phosphatidic acid (PA or 1,2-diacyl-sn-glycerol 3-phosphate) by esterifying an acyl-group to the sn-2 position of the glycerol backbone. PA is then transferred to the inner mitochondrial membrane to continue cardiolipin synthesis. Fourth, magnesium-dependent phosphatidate cytidylyltransferase catalyzes the conversion of PA into CDP-diacylglycerol. Fifth, CDP-diacylglycerol--glycerol-3-phosphate 3-phosphatidyltransferase synthesizes phosphatidylglycerophosphate (PGP). Sixth, phosphatidylglycerophosphatase and protein-tyrosine phosphatase dephosphorylates PGP to form phosphatidylglycerol (PG). Last, cardiolipin synthase catalyzes the synthesis of cardiolipin by transferring a phosphatidyl group from a second CDP-diacylglycerol to PG. It requires a divalent metal cation cofactor. Newly synthesized cardiolipins undergo remodeling, a process carried out by the enzyme tafazzin. A mutated tafazzin gene disrupts this post-synthetic remodeling and causes Barth syndrome (BTHS), an X-linked human disease (PMID: 16973164). BTHS patients seem to lack acyl specificity and consequently, many potential cardiolipin species can exist (PMID: 16226238).

Reactions and transport:
1. NADH + Dihydroxyacetone phosphate + Hydrogen Ion => NAD + Glycerol 3-phosphate; enzyme: Glycerol-3-phosphate dehydrogenase [NAD(+)], cytoplasmic (GPD1)
2. Anteisotridecanoyl-CoA + Glycerol 3-phosphate => Coenzyme A + LPA(a-13:0/0:0); enzyme: Glycerol-3-phosphate acyltransferase 1, mitochondrial (GPAM)
3. Isooctadecanoyl-CoA + LPA(a-13:0/0:0) => Coenzyme A + PA(a-13:0/i-18:0); enzyme: 1-acyl-sn-glycerol-3-phosphate acyltransferase epsilon (AGPAT5)
4. Cytidine triphosphate + PA(a-13:0/i-18:0) => CDP-DG(a-13:0/i-18:0) + Pyrophosphate; enzyme: Phosphatidate cytidylyltransferase 2 (CDS2); EC 2.7.7.41
5. CDP-DG(a-13:0/i-18:0) + Glycerol 3-phosphate => Cytidine monophosphate + PGP(a-13:0/i-18:0); enzyme: CDP-diacylglycerol--glycerol-3-phosphate 3-phosphatidyltransferase, mitochondrial (PGS1); EC 2.7.8.5
6. Water + PGP(a-13:0/i-18:0) => PG(a-13:0/i-18:0) + Phosphate; enzyme: Phosphatidylglycerophosphatase and protein-tyrosine phosphatase 1 (PTPMT1)
7. PG(a-13:0/i-18:0) + CDP-DG(i-22:0/i-16:0) => Cytidine monophosphate + CL(a-13:0/i-18:0/i-22:0/i-16:0); enzyme: Cardiolipin synthase (CRLS1)

Linked pathways:
Glycolysis via Dihydroxyacetone phosphate

Proteins:
Phosphatidate cytidylyltransferase 2 (CDS2, O95674); Cardiolipin synthase (CRLS1, Q9UJA2); CDP-diacylglycerol--glycerol-3-phosphate 3-phosphatidyltransferase, mitochondrial (PGS1, Q32NB8); Glycerol-3-phosphate acyltransferase 1, mitochondrial (GPAM, Q9HCL2); Glycerol-3-phosphate dehydrogenase [NAD(+)], cytoplasmic (GPD1, P21695); Phosphatidylglycerophosphatase and protein-tyrosine phosphatase 1 (PTPMT1, Q8WUK0); 1-acyl-sn-glycerol-3-phosphate acyltransferase epsilon (AGPAT5, Q9NUQ2)

Metabolites:
Anteisotridecanoyl-CoA; CDP-DG(a-13:0/i-18:0); CDP-DG(i-22:0/i-16:0); CL(a-13:0/i-18:0/i-22:0/i-16:0); Coenzyme A; Cytidine monophosphate; Cytidine triphosphate; Dihydroxyacetone phosphate; Glycerol 3-phosphate; Hydrogen Ion; Isooctadecanoyl-CoA; LPA(a-13:0/0:0); NAD; NADH; PA(a-13:0/i-18:0); PG(a-13:0/i-18:0); PGP(a-13:0/i-18:0); Phosphate; Pyrophosphate; Water

References:
PMID 16678169, PMID 21173190, PMID 22409430, PMID 18238778, PMID 16460752, PMID 24549054, PMID 7772607, PMID 14702039, PMID 17974005